bin6_SPAdes_re-assembly_contigs.fa_assembly.RAST.mdl (vicru93/Community-scale-metabolic-modelling-in-AD): Alanine, aspartate and glutamate metabolism
Organism: an organism or community that the file does not name
13 reactions and 38 genes.
The model file names no subsystems; reactions are grouped by the subsystem or pathway that their identifiers have in BiGG, VMH, KEGG or MetaCyc, so a group may be only a fragment of its pathway.

reaction | equation | compartment | EC | gene rule | PMID
rxn00262_c0: L-Aspartic acid:oxygen oxidoreductase (deaminating) | H2O + O2 + L-Aspartate → NH3 + H2O2 + Oxaloacetate | cytosol | 1.4.3.16, 1.4.3.2 | bin6_SPAdes_re-assembly_contigs.fa_assembly.RAST.CDS.45_mRNA and bin6_SPAdes_re-assembly_contigs.fa_assembly.RAST.CDS.45 | -
rxn00260_c0: L-Aspartate:2-oxoglutarate aminotransferase | 2-Oxoglutarate + L-Aspartate ⇌ L-Glutamate + Oxaloacetate | cytosol | 2.6.1.1 | (bin6_SPAdes_re-assembly_contigs.fa_assembly.RAST.CDS.392 and bin6_SPAdes_re-assembly_contigs.fa_assembly.RAST.CDS.392_mRNA and bin6_SPAdes_re-assembly_contigs.fa_assembly.RAST.CDS.873 and bin6_SPAdes_re-assembly_contigs.fa_assembly.RAST.CDS.873_mRNA) or (bin6_SPAdes_re-assembly_contigs.fa_assembly.RAST.CDS.75 and bin6_SPAdes_re-assembly_contigs.fa_assembly.RAST.CDS.75_mRNA) | -
rxn00555_c0: L-glutamine:D-fructose-6-phosphate isomerase (deaminating) | L-Glutamine + D-fructose-6-phosphate ⇌ L-Glutamate + D-Glucosamine phosphate | cytosol | 2.6.1.16 | bin6_SPAdes_re-assembly_contigs.fa_assembly.RAST.CDS.607 and bin6_SPAdes_re-assembly_contigs.fa_assembly.RAST.CDS.607_mRNA | -
rxn00182_c0: L-Glutamate:NAD+ oxidoreductase (deaminating) | H2O + NAD + L-Glutamate ⇌ NADH + NH3 + 2-Oxoglutarate + H+ | cytosol | 1.4.1.2, 1.4.1.4, 1.4.1.3 | bin6_SPAdes_re-assembly_contigs.fa_assembly.RAST.CDS.2464 | -
rxn00184_c0: L-Glutamate:NADP+ oxidoreductase (deaminating) | H2O + NADP + L-Glutamate ⇌ NADPH + NH3 + 2-Oxoglutarate + H+ | cytosol | 1.4.1.4, 1.4.1.3 | (bin6_SPAdes_re-assembly_contigs.fa_assembly.RAST.CDS.2464 and bin6_SPAdes_re-assembly_contigs.fa_assembly.RAST.CDS.1668_mRNA and bin6_SPAdes_re-assembly_contigs.fa_assembly.RAST.CDS.1668) or (bin6_SPAdes_re-assembly_contigs.fa_assembly.RAST.CDS.2378 and bin6_SPAdes_re-assembly_contigs.fa_assembly.RAST.CDS.2003 and bin6_SPAdes_re-assembly_contigs.fa_assembly.RAST.CDS.2378_mRNA and bin6_SPAdes_re-assembly_contigs.fa_assembly.RAST.CDS.2003_mRNA) or (bin6_SPAdes_re-assembly_contigs.fa_assembly.RAST.CDS.2002_mRNA and bin6_SPAdes_re-assembly_contigs.fa_assembly.RAST.CDS.121 and bin6_SPAdes_re-assembly_contigs.fa_assembly.RAST.CDS.121_mRNA and bin6_SPAdes_re-assembly_contigs.fa_assembly.RAST.CDS.2002) | -
rxn00085_c0: L-Glutamate:NADP+ oxidoreductase (transaminating) | NADP + 2 L-Glutamate ⇌ NADPH + 2-Oxoglutarate + L-Glutamine + H+ | cytosol | 1.4.1.13 | bin6_SPAdes_re-assembly_contigs.fa_assembly.RAST.CDS.2002_mRNA and bin6_SPAdes_re-assembly_contigs.fa_assembly.RAST.CDS.121_mRNA and bin6_SPAdes_re-assembly_contigs.fa_assembly.RAST.CDS.2378_mRNA and bin6_SPAdes_re-assembly_contigs.fa_assembly.RAST.CDS.2378 and bin6_SPAdes_re-assembly_contigs.fa_assembly.RAST.CDS.2003_mRNA and bin6_SPAdes_re-assembly_contigs.fa_assembly.RAST.CDS.121 and bin6_SPAdes_re-assembly_contigs.fa_assembly.RAST.CDS.2003 and bin6_SPAdes_re-assembly_contigs.fa_assembly.RAST.CDS.2002 | -
rxn00416_c0: L-aspartate:L-glutamine amido-ligase (AMP-forming) | H2O + ATP + L-Aspartate + L-Glutamine → PPi + AMP + L-Glutamate + 2 H+ + L-Asparagine | cytosol | 6.3.5.4 | bin6_SPAdes_re-assembly_contigs.fa_assembly.RAST.CDS.2563_mRNA and bin6_SPAdes_re-assembly_contigs.fa_assembly.RAST.CDS.2563 | -
rxn00187_c0: L-Glutamate:ammonia ligase (ADP-forming) | ATP + NH3 + L-Glutamate → ADP + Phosphate + L-Glutamine + H+ | cytosol | 6.3.1.2 | bin6_SPAdes_re-assembly_contigs.fa_assembly.RAST.CDS.1997 and bin6_SPAdes_re-assembly_contigs.fa_assembly.RAST.CDS.2030_mRNA and bin6_SPAdes_re-assembly_contigs.fa_assembly.RAST.CDS.2030 and bin6_SPAdes_re-assembly_contigs.fa_assembly.RAST.CDS.1997_mRNA | -
rxn00189_c0: L-Glutamine amidohydrolase | H2O + L-Glutamine → NH3 + L-Glutamate | cytosol | 3.5.1.2, 3.5.1.38, 6.3.5.5, 6.3.5.4 | bin6_SPAdes_re-assembly_contigs.fa_assembly.RAST.CDS.2141 and bin6_SPAdes_re-assembly_contigs.fa_assembly.RAST.CDS.2142_mRNA and bin6_SPAdes_re-assembly_contigs.fa_assembly.RAST.CDS.2141_mRNA and bin6_SPAdes_re-assembly_contigs.fa_assembly.RAST.CDS.2142 and bin6_SPAdes_re-assembly_contigs.fa_assembly.RAST.CDS.2501 | -
rxn00113_c0: Carbon-dioxide:ammonia ligase (ADP-forming,carbamate-phosphorylating) | H2O + 2 ATP + CO2 + NH3 → 2 ADP + Phosphate + 3 H+ + Carbamoylphosphate | cytosol | 6.3.4.16 | bin6_SPAdes_re-assembly_contigs.fa_assembly.RAST.CDS.898_mRNA and bin6_SPAdes_re-assembly_contigs.fa_assembly.RAST.CDS.898 | -
rxn01434_c0: L-Citrulline:L-aspartate ligase (AMP-forming) | ATP + L-Aspartate + Citrulline → PPi + AMP + 2 H+ + L-Argininosuccinate | cytosol | 6.3.4.5 | bin6_SPAdes_re-assembly_contigs.fa_assembly.RAST.CDS.721 and bin6_SPAdes_re-assembly_contigs.fa_assembly.RAST.CDS.721_mRNA | -
rxn00802_c0: 2-(Nomega-L-arginino)succinate arginine-lyase (fumarate-forming) | L-Argininosuccinate ⇌ L-Arginine + Fumarate | cytosol | 4.3.2.1 | bin6_SPAdes_re-assembly_contigs.fa_assembly.RAST.CDS.2192 and bin6_SPAdes_re-assembly_contigs.fa_assembly.RAST.CDS.2192_mRNA | -
rxn00278_c0: L-Alanine:NAD+ oxidoreductase (deaminating) | NADH + NH3 + Pyruvate + H+ → H2O + NAD + L-Alanine | cytosol | 1.4.1.1 | - | -

Genes: bin6_SPAdes_re-assembly_contigs.fa_assembly.RAST.CDS.45_mRNA, bin6_SPAdes_re-assembly_contigs.fa_assembly.RAST.CDS.45, bin6_SPAdes_re-assembly_contigs.fa_assembly.RAST.CDS.2563_mRNA, bin6_SPAdes_re-assembly_contigs.fa_assembly.RAST.CDS.2563, bin6_SPAdes_re-assembly_contigs.fa_assembly.RAST.CDS.2192, bin6_SPAdes_re-assembly_contigs.fa_assembly.RAST.CDS.2192_mRNA, bin6_SPAdes_re-assembly_contigs.fa_assembly.RAST.CDS.607, bin6_SPAdes_re-assembly_contigs.fa_assembly.RAST.CDS.607_mRNA, bin6_SPAdes_re-assembly_contigs.fa_assembly.RAST.CDS.2464, bin6_SPAdes_re-assembly_contigs.fa_assembly.RAST.CDS.1997, bin6_SPAdes_re-assembly_contigs.fa_assembly.RAST.CDS.2030_mRNA, bin6_SPAdes_re-assembly_contigs.fa_assembly.RAST.CDS.2030, bin6_SPAdes_re-assembly_contigs.fa_assembly.RAST.CDS.1997_mRNA, bin6_SPAdes_re-assembly_contigs.fa_assembly.RAST.CDS.898_mRNA, bin6_SPAdes_re-assembly_contigs.fa_assembly.RAST.CDS.898, bin6_SPAdes_re-assembly_contigs.fa_assembly.RAST.CDS.2141, bin6_SPAdes_re-assembly_contigs.fa_assembly.RAST.CDS.2142_mRNA, bin6_SPAdes_re-assembly_contigs.fa_assembly.RAST.CDS.2141_mRNA, bin6_SPAdes_re-assembly_contigs.fa_assembly.RAST.CDS.2142, bin6_SPAdes_re-assembly_contigs.fa_assembly.RAST.CDS.2501, bin6_SPAdes_re-assembly_contigs.fa_assembly.RAST.CDS.1668_mRNA, bin6_SPAdes_re-assembly_contigs.fa_assembly.RAST.CDS.1668, bin6_SPAdes_re-assembly_contigs.fa_assembly.RAST.CDS.2378, bin6_SPAdes_re-assembly_contigs.fa_assembly.RAST.CDS.2003, bin6_SPAdes_re-assembly_contigs.fa_assembly.RAST.CDS.2378_mRNA, bin6_SPAdes_re-assembly_contigs.fa_assembly.RAST.CDS.2003_mRNA, bin6_SPAdes_re-assembly_contigs.fa_assembly.RAST.CDS.2002_mRNA, bin6_SPAdes_re-assembly_contigs.fa_assembly.RAST.CDS.121, bin6_SPAdes_re-assembly_contigs.fa_assembly.RAST.CDS.121_mRNA, bin6_SPAdes_re-assembly_contigs.fa_assembly.RAST.CDS.2002, bin6_SPAdes_re-assembly_contigs.fa_assembly.RAST.CDS.392, bin6_SPAdes_re-assembly_contigs.fa_assembly.RAST.CDS.392_mRNA, bin6_SPAdes_re-assembly_contigs.fa_assembly.RAST.CDS.873, bin6_SPAdes_re-assembly_contigs.fa_assembly.RAST.CDS.873_mRNA, bin6_SPAdes_re-assembly_contigs.fa_assembly.RAST.CDS.75, bin6_SPAdes_re-assembly_contigs.fa_assembly.RAST.CDS.75_mRNA, bin6_SPAdes_re-assembly_contigs.fa_assembly.RAST.CDS.721, bin6_SPAdes_re-assembly_contigs.fa_assembly.RAST.CDS.721_mRNA